A KEGG organism pathway
Organism: Rhodococcus sp. NJ-530 (Prokaryotes > Bacteria > Actinomycetota > Rhodococcus)
The steps and any description are KEGG's general ones. This genome's genes are matched to them by orthology.
Only part of this genome's gene assignments is listed here.

Reactions
UDP-N-acetyl-alpha-D-glucosamine => UDP-N-acetyl-3-(1-carboxyvinyl)-D-glucosamine. Phosphoenolpyruvate + UDP-N-acetyl-alpha-D-glucosamine <=> UDP-N-acetyl-3-(1-carboxyvinyl)-D-glucosamine + Orthophosphate (R00660, EC 2.5.1.7). Catalysed by UDP-N-acetylglucosamine 1-carboxyvinyltransferase: murA (EHW12_19305).
MurAc(oyl-L-Ala-D-gamma-Glu-L-Lys-D-Ala-D-Ala)-diphospho-undecaprenol => Undecaprenyl-diphospho-N-acetylmuramoyl-(N-acetylglucosamine)-L-alanyl-gamma-D-glutamyl-L-lysyl-D-alanyl-D-alanine. MurAc(oyl-L-Ala-D-gamma-Glu-L-Lys-D-Ala-D-Ala)-diphospho-undecaprenol + UDP-N-acetyl-alpha-D-glucosamine <=> Undecaprenyl-diphospho-N-acetylmuramoyl-(N-acetylglucosamine)-L-alanyl-gamma-D-glutamyl-L-lysyl-D-alanyl-D-alanine + UDP (R05662, EC 2.4.1.227). Catalysed by UDP-N-acetylglucosamine--N-acetylmuramyl-(pentapeptide) pyrophosphoryl-undecaprenol N-acetylglucosamine transferase: murG (EHW12_17130).
Undecaprenyl-diphospho-N-acetylmuramoyl-L-alanyl-D-glutamyl-meso-2,6-diaminopimeloyl-D-alanyl-D-alanine => Undecaprenyl-diphospho-N-acetylmuramoyl-(N-acetylglucosamine)-L-alanyl-D-glutamyl-meso-2,6-diaminopimeloyl-D-alanyl-D-alanine. Undecaprenyl-diphospho-N-acetylmuramoyl-L-alanyl-D-glutamyl-meso-2,6-diaminopimeloyl-D-alanyl-D-alanine + UDP-N-acetyl-alpha-D-glucosamine <=> Undecaprenyl-diphospho-N-acetylmuramoyl-(N-acetylglucosamine)-L-alanyl-D-glutamyl-meso-2,6-diaminopimeloyl-D-alanyl-D-alanine + UDP (R05032, EC 2.4.1.227). Catalysed by UDP-N-acetylglucosamine--N-acetylmuramyl-(pentapeptide) pyrophosphoryl-undecaprenol N-acetylglucosamine transferase: murG.

Other genes on the map
EHW12_00170: penicillin-binding protein 2 [K05364]

This pathway is Peptidoglycan biosynthesis - Rhodococcus sp. NJ-530.
KEGG pathway rhon00550
Class: Metabolism > Glycan biosynthesis and metabolism
